One subsystem of 16bestgem Phaeodactylum tricornutum, a genome-scale metabolic model of Phaeodactylum tricornutum: 3 reactions and 8 genes.

1. UDP-Glucose- Pyrophosphorylase/Phosphoglucomutase
   α-D-glucopyranose 1-phosphate ⇌ D-glucopyranose 6-phosphate  (cytosol)
   Genes: (PHATRDRAFT_50718) or (PHATRDRAFT_50444) or (PHATRDRAFT_51225) or (PHATRDRAFT_50118) or (PHATRDRAFT_48819) or (PHATRDRAFT_52444)

2. (1->4)-alpha-D-glucan:(1->4)-alpha-D-glucan 6-alpha-D-[(1->4)-alpha-D-glucano]-transferase
   a (1→4)-α-D-glucan → a glycogen  (cytosol)
   Genes: PHATRDRAFT_31068

3. ADP-glucose:1,4-alpha-D-glucan 4-alpha-D-glucosyltransferase
   ADP-α-D-glucose + a (1→4)-α-D-glucan ⇌ ADP + a (1→4)-α-D-glucan  (cytosol)
   Genes: PHATRDRAFT_46289

Genes: PHATRDRAFT_31068, PHATRDRAFT_46289, PHATRDRAFT_50718, PHATRDRAFT_50444, PHATRDRAFT_51225, PHATRDRAFT_50118, PHATRDRAFT_48819, PHATRDRAFT_52444

Subsystem: glycogen biosynthesis I (from ADP-D-Glucose)